Pathway: Fatty acid metabolism - Staphylococcus aureus subsp. aureus FDAARGOS_5
KEGG pathway sauf01212
Organism: Staphylococcus aureus subsp. aureus FDAARGOS_5 (Prokaryotes > Bacteria > Bacilli > Staphylococcus)
Derived from the reference map by orthology, which does not show that the pathway is active here.
Class: Pathway map

Fatty acid biosynthesis, elongation (module M00083, complete in this genome):
1) Acetyl-[acyl-carrier protein] + Malonyl-[acyl-carrier protein] => Acetoacetyl-[acp]. Acetyl-[acyl-carrier protein] + Malonyl-[acyl-carrier protein] <=> Acetoacetyl-[acp] + CO2 + Acyl-carrier protein (R04355, EC 2.3.1.179). Catalysed by 3-oxoacyl-[acyl-carrier-protein] synthase II: fabF (X998_0982).
2) Acetoacetyl-[acp] => (3R)-3-Hydroxybutanoyl-[acyl-carrier protein]. (3R)-3-Hydroxybutanoyl-[acyl-carrier protein] + NADP+ <=> Acetoacetyl-[acp] + NADPH + H+ (R04533, EC 1.1.1.100). Catalysed by 3-oxoacyl-[acyl-carrier protein] reductase: X998_1232, X998_1283.
3) (3R)-3-Hydroxybutanoyl-[acyl-carrier protein] => But-2-enoyl-[acyl-carrier protein]. (3R)-3-Hydroxybutanoyl-[acyl-carrier protein] <=> But-2-enoyl-[acyl-carrier protein] + H2O (R04428, EC 4.2.1.59). Catalysed by 3-hydroxyacyl-[acyl-carrier-protein] dehydratase: fabZ (X998_2078).
4) But-2-enoyl-[acyl-carrier protein] => Butyryl-[acp]. Butyryl-[acp] + NAD+ <=> But-2-enoyl-[acyl-carrier protein] + NADH + H+ (R04429, EC 1.3.1.9). Catalysed by enoyl-[acyl-carrier protein] reductase I: fabI (X998_1008). Alternatively: Butyryl-[acp] + NADP+ <=> But-2-enoyl-[acyl-carrier protein] + NADPH + H+ (R04430, EC 1.3.1.10). Catalysed by enoyl-[acyl-carrier protein] reductase I: fabI.
5) Butyryl-[acp] + Malonyl-[acyl-carrier protein] => 3-Oxohexanoyl-[acp]. Butyryl-[acp] + Malonyl-[acyl-carrier protein] <=> 3-Oxohexanoyl-[acp] + CO2 + Acyl-carrier protein (R04952, EC 2.3.1.179). Catalysed by 3-oxoacyl-[acyl-carrier-protein] synthase II: fabF.
6) 3-Oxohexanoyl-[acp] => (3R)-3-Hydroxyhexanoyl-[acyl-carrier protein]. (3R)-3-Hydroxyhexanoyl-[acyl-carrier protein] + NADP+ <=> 3-Oxohexanoyl-[acp] + NADPH + H+ (R04953, EC 1.1.1.100). Catalysed by 3-oxoacyl-[acyl-carrier protein] reductase: X998_1232, X998_1283.
7) (3R)-3-Hydroxyhexanoyl-[acyl-carrier protein] => trans-Hex-2-enoyl-[acp]. (3R)-3-Hydroxyhexanoyl-[acyl-carrier protein] <=> trans-Hex-2-enoyl-[acp] + H2O (R04954, EC 4.2.1.59). Catalysed by 3-hydroxyacyl-[acyl-carrier-protein] dehydratase: fabZ.
8) trans-Hex-2-enoyl-[acp] => Hexanoyl-[acp]. Hexanoyl-[acp] + NAD+ <=> trans-Hex-2-enoyl-[acp] + NADH + H+ (R04955, EC 1.3.1.9). Catalysed by enoyl-[acyl-carrier protein] reductase I: fabI. Alternatively: Hexanoyl-[acp] + NADP+ <=> trans-Hex-2-enoyl-[acp] + NADPH + H+ (R04956, EC 1.3.1.10). Catalysed by enoyl-[acyl-carrier protein] reductase I: fabI.
9) Hexanoyl-[acp] + Malonyl-[acyl-carrier protein] => 3-Oxooctanoyl-[acp]. Hexanoyl-[acp] + Malonyl-[acyl-carrier protein] <=> 3-Oxooctanoyl-[acp] + CO2 + Acyl-carrier protein (R04957, EC 2.3.1.179). Catalysed by 3-oxoacyl-[acyl-carrier-protein] synthase II: fabF.
10) 3-Oxooctanoyl-[acp] => (3R)-3-Hydroxyoctanoyl-[acyl-carrier protein]. (3R)-3-Hydroxyoctanoyl-[acyl-carrier protein] + NADP+ <=> 3-Oxooctanoyl-[acp] + NADPH + H+ (R04536, EC 1.1.1.100). Catalysed by 3-oxoacyl-[acyl-carrier protein] reductase: X998_1232, X998_1283.
11) (3R)-3-Hydroxyoctanoyl-[acyl-carrier protein] => trans-Oct-2-enoyl-[acp]. (3R)-3-Hydroxyoctanoyl-[acyl-carrier protein] <=> trans-Oct-2-enoyl-[acp] + H2O (R04537, EC 4.2.1.59). Catalysed by 3-hydroxyacyl-[acyl-carrier-protein] dehydratase: fabZ.
12) trans-Oct-2-enoyl-[acp] => Octanoyl-[acp]. Octanoyl-[acp] + NAD+ <=> trans-Oct-2-enoyl-[acp] + NADH + H+ (R04958, EC 1.3.1.9). Catalysed by enoyl-[acyl-carrier protein] reductase I: fabI. Alternatively: Octanoyl-[acp] + NADP+ <=> trans-Oct-2-enoyl-[acp] + NADPH + H+ (R04959, EC 1.3.1.10). Catalysed by enoyl-[acyl-carrier protein] reductase I: fabI.
13) Octanoyl-[acp] + Malonyl-[acyl-carrier protein] => 3-Oxodecanoyl-[acp]. Octanoyl-[acp] + Malonyl-[acyl-carrier protein] <=> 3-Oxodecanoyl-[acp] + CO2 + Acyl-carrier protein (R04960, EC 2.3.1.179). Catalysed by 3-oxoacyl-[acyl-carrier-protein] synthase II: fabF.
14) 3-Oxodecanoyl-[acp] => (3R)-3-Hydroxydecanoyl-[acyl-carrier protein]. (3R)-3-Hydroxydecanoyl-[acyl-carrier protein] + NADP+ <=> 3-Oxodecanoyl-[acp] + NADPH (R04534, EC 1.1.1.100). Catalysed by 3-oxoacyl-[acyl-carrier protein] reductase: X998_1232, X998_1283.
15) (3R)-3-Hydroxydecanoyl-[acyl-carrier protein] => trans-Dec-2-enoyl-[acp]. (3R)-3-Hydroxydecanoyl-[acyl-carrier protein] <=> trans-Dec-2-enoyl-[acp] + H2O (R04535, EC 4.2.1.59). Catalysed by 3-hydroxyacyl-[acyl-carrier-protein] dehydratase: fabZ.
16) trans-Dec-2-enoyl-[acp] => Decanoyl-[acp]. Decanoyl-[acp] + NAD+ <=> trans-Dec-2-enoyl-[acp] + NADH + H+ (R04961, EC 1.3.1.9). Catalysed by enoyl-[acyl-carrier protein] reductase I: fabI. Alternatively: Decanoyl-[acp] + NADP+ <=> trans-Dec-2-enoyl-[acp] + NADPH + H+ (R04962, EC 1.3.1.10). Catalysed by enoyl-[acyl-carrier protein] reductase I: fabI.
17) Decanoyl-[acp] + Malonyl-[acyl-carrier protein] => 3-Oxododecanoyl-[acp]. Decanoyl-[acp] + Malonyl-[acyl-carrier protein] <=> 3-Oxododecanoyl-[acp] + CO2 + Acyl-carrier protein (R04963, EC 2.3.1.179). Catalysed by 3-oxoacyl-[acyl-carrier-protein] synthase II: fabF.
18) 3-Oxododecanoyl-[acp] => (3R)-3-Hydroxydodecanoyl-[acyl-carrier protein]. (3R)-3-Hydroxydodecanoyl-[acyl-carrier protein] + NADP+ <=> 3-Oxododecanoyl-[acp] + NADPH + H+ (R04964, EC 1.1.1.100). Catalysed by 3-oxoacyl-[acyl-carrier protein] reductase: X998_1232, X998_1283.
19) (3R)-3-Hydroxydodecanoyl-[acyl-carrier protein] => trans-Dodec-2-enoyl-[acp]. (3R)-3-Hydroxydodecanoyl-[acyl-carrier protein] <=> trans-Dodec-2-enoyl-[acp] + H2O (R04965, EC 4.2.1.59). Catalysed by 3-hydroxyacyl-[acyl-carrier-protein] dehydratase: fabZ.
20) trans-Dodec-2-enoyl-[acp] => Dodecanoyl-[acyl-carrier protein]. Dodecanoyl-[acyl-carrier protein] + NAD+ <=> trans-Dodec-2-enoyl-[acp] + NADH + H+ (R04724, EC 1.3.1.9). Catalysed by enoyl-[acyl-carrier protein] reductase I: fabI. Alternatively: Dodecanoyl-[acyl-carrier protein] + NADP+ <=> trans-Dodec-2-enoyl-[acp] + NADPH + H+ (R04725, EC 1.3.1.10). Catalysed by enoyl-[acyl-carrier protein] reductase I: fabI.
21) Dodecanoyl-[acyl-carrier protein] + Malonyl-[acyl-carrier protein] => 3-Oxotetradecanoyl-[acp]. Dodecanoyl-[acyl-carrier protein] + Malonyl-[acyl-carrier protein] <=> 3-Oxotetradecanoyl-[acp] + CO2 + Acyl-carrier protein (R04726, EC 2.3.1.179). Catalysed by 3-oxoacyl-[acyl-carrier-protein] synthase II: fabF.
22) 3-Oxotetradecanoyl-[acp] => (3R)-3-Hydroxytetradecanoyl-[acyl-carrier protein]. (3R)-3-Hydroxytetradecanoyl-[acyl-carrier protein] + NADP+ <=> 3-Oxotetradecanoyl-[acp] + NADPH + H+ (R04566, EC 1.1.1.100). Catalysed by 3-oxoacyl-[acyl-carrier protein] reductase: X998_1232, X998_1283.
23) (3R)-3-Hydroxytetradecanoyl-[acyl-carrier protein] => trans-Tetradec-2-enoyl-[acp]. (3R)-3-Hydroxytetradecanoyl-[acyl-carrier protein] <=> trans-Tetradec-2-enoyl-[acp] + H2O (R04568, EC 4.2.1.59). Catalysed by 3-hydroxyacyl-[acyl-carrier-protein] dehydratase: fabZ.
24) trans-Tetradec-2-enoyl-[acp] => Tetradecanoyl-[acp]. Tetradecanoyl-[acp] + NAD+ <=> trans-Tetradec-2-enoyl-[acp] + NADH + H+ (R04966, EC 1.3.1.9). Catalysed by enoyl-[acyl-carrier protein] reductase I: fabI. Alternatively: Tetradecanoyl-[acp] + NADP+ <=> trans-Tetradec-2-enoyl-[acp] + NADPH + H+ (R04967, EC 1.3.1.10). Catalysed by enoyl-[acyl-carrier protein] reductase I: fabI.
25) Tetradecanoyl-[acp] + Malonyl-[acyl-carrier protein] => 3-Oxohexadecanoyl-[acp]. Tetradecanoyl-[acp] + Malonyl-[acyl-carrier protein] <=> 3-Oxohexadecanoyl-[acp] + CO2 + Acyl-carrier protein (R04968, EC 2.3.1.179). Catalysed by 3-oxoacyl-[acyl-carrier-protein] synthase II: fabF.
26) 3-Oxohexadecanoyl-[acp] => (3R)-3-Hydroxypalmitoyl-[acyl-carrier protein]. (3R)-3-Hydroxypalmitoyl-[acyl-carrier protein] + NADP+ <=> 3-Oxohexadecanoyl-[acp] + NADPH + H+ (R04543, EC 1.1.1.100). Catalysed by 3-oxoacyl-[acyl-carrier protein] reductase: X998_1232, X998_1283.
27) (3R)-3-Hydroxypalmitoyl-[acyl-carrier protein] => trans-Hexadec-2-enoyl-[acp]. (3R)-3-Hydroxypalmitoyl-[acyl-carrier protein] <=> trans-Hexadec-2-enoyl-[acp] + H2O (R04544, EC 4.2.1.59). Catalysed by 3-hydroxyacyl-[acyl-carrier-protein] dehydratase: fabZ.
28) trans-Hexadec-2-enoyl-[acp] => Hexadecanoyl-[acp]. Hexadecanoyl-[acp] + NAD+ <=> trans-Hexadec-2-enoyl-[acp] + NADH + H+ (R04969, EC 1.3.1.9). Catalysed by enoyl-[acyl-carrier protein] reductase I: fabI. Alternatively: Hexadecanoyl-[acp] + NADP+ <=> trans-Hexadec-2-enoyl-[acp] + NADPH + H+ (R04970, EC 1.3.1.10). Catalysed by enoyl-[acyl-carrier protein] reductase I: fabI.

Fatty acid biosynthesis, initiation (module M00082, complete in this genome):
1) Acetyl-CoA => Malonyl-CoA. ATP + Acetyl-CoA + HCO3- <=> ADP + Orthophosphate + Malonyl-CoA (R00742, EC 6.4.1.2). Catalysed by acetyl-CoA carboxylase, biotin carboxylase subunit: accC (X998_1538), X998_1629; acetyl-CoA carboxylase carboxyl transferase subunit alpha: X998_1715; acetyl-CoA carboxylase carboxyl transferase subunit beta: X998_1716; acetyl-CoA carboxylase biotin carboxyl carrier protein: accB (X998_1539), X998_1630.
2) Malonyl-CoA => Malonyl-[acyl-carrier protein]. Malonyl-CoA + Acyl-carrier protein <=> CoA + Malonyl-[acyl-carrier protein] (R01626, EC 2.3.1.39). Catalysed by [acyl-carrier-protein] S-malonyltransferase: fabD (X998_1231).
3) From the substrate of step 1: Acetyl-CoA => Acetyl-[acyl-carrier protein]. Reaction R01624. No gene is listed for this step.
4) Acetyl-[acyl-carrier protein] + Malonyl-[acyl-carrier protein] => Acetoacetyl-[acp]. Reaction R04355 (fabF), as in step 1 of module M00083.
* Alternative to steps 3-4: Acetyl-CoA + Malonyl-[acyl-carrier protein] => Acetoacetyl-[acp]. Acetyl-CoA + Malonyl-[acyl-carrier protein] <=> Acetoacetyl-[acp] + CoA + CO2 (R10707, EC 2.3.1.180). Catalysed by 3-oxoacyl-[acyl-carrier-protein] synthase III: X998_0981.

Further reactions:
* (S)-3-Hydroxyhexadecanoyl-CoA <=> 3-Oxopalmitoyl-CoA. (S)-3-Hydroxyhexadecanoyl-CoA + NAD+ <=> 3-Oxopalmitoyl-CoA + NADH + H+ (R04737, EC 1.1.1.35). Catalysed by 3-hydroxyacyl-CoA dehydrogenase: X998_0207.
* 3-Oxopalmitoyl-CoA <=> Tetradecanoyl-CoA + Acetyl-CoA. Tetradecanoyl-CoA + Acetyl-CoA <=> CoA + 3-Oxopalmitoyl-CoA (R03991, EC 2.3.1.16). Catalysed by acetyl-CoA acyltransferase: X998_0206.
* (S)-3-Hydroxytetradecanoyl-CoA <=> 3-Oxotetradecanoyl-CoA. (S)-3-Hydroxytetradecanoyl-CoA + NAD+ <=> 3-Oxotetradecanoyl-CoA + NADH (R04739, EC 1.1.1.35). Catalysed by 3-hydroxyacyl-CoA dehydrogenase: X998_0207.
* 3-Oxotetradecanoyl-CoA <=> Lauroyl-CoA + Acetyl-CoA. Lauroyl-CoA + Acetyl-CoA <=> CoA + 3-Oxotetradecanoyl-CoA (R03858, EC 2.3.1.16). Catalysed by acetyl-CoA acyltransferase: X998_0206.
* (S)-3-Hydroxydodecanoyl-CoA <=> 3-Oxododecanoyl-CoA. (S)-3-Hydroxydodecanoyl-CoA + NAD+ <=> 3-Oxododecanoyl-CoA + NADH + H+ (R04741, EC 1.1.1.35). Catalysed by 3-hydroxyacyl-CoA dehydrogenase: X998_0207.
* 3-Oxododecanoyl-CoA <=> Decanoyl-CoA + Acetyl-CoA. Decanoyl-CoA + Acetyl-CoA <=> CoA + 3-Oxododecanoyl-CoA (R04742, EC 2.3.1.16). Catalysed by acetyl-CoA acyltransferase: X998_0206.
* (S)-Hydroxydecanoyl-CoA <=> 3-Oxodecanoyl-CoA. (S)-Hydroxydecanoyl-CoA + NAD+ <=> 3-Oxodecanoyl-CoA + NADH + H+ (R04743, EC 1.1.1.35). Catalysed by 3-hydroxyacyl-CoA dehydrogenase: X998_0207.
* 3-Oxodecanoyl-CoA <=> Octanoyl-CoA + Acetyl-CoA. Octanoyl-CoA + Acetyl-CoA <=> CoA + 3-Oxodecanoyl-CoA (R03778, EC 2.3.1.16). Catalysed by acetyl-CoA acyltransferase: X998_0206.
* (S)-3-Hydroxyoctanoyl-CoA <=> 3-Oxooctanoyl-CoA. (S)-3-Hydroxyoctanoyl-CoA + NAD+ <=> 3-Oxooctanoyl-CoA + NADH + H+ (R04745, EC 1.1.1.35). Catalysed by 3-hydroxyacyl-CoA dehydrogenase: X998_0207.
* 3-Oxooctanoyl-CoA <=> Hexanoyl-CoA + Acetyl-CoA. Hexanoyl-CoA + Acetyl-CoA <=> CoA + 3-Oxooctanoyl-CoA (R04747, EC 2.3.1.16). Catalysed by acetyl-CoA acyltransferase: X998_0206.
* (S)-Hydroxyhexanoyl-CoA <=> 3-Oxohexanoyl-CoA. (S)-Hydroxyhexanoyl-CoA + NAD+ <=> 3-Oxohexanoyl-CoA + NADH + H+ (R04748, EC 1.1.1.35). Catalysed by 3-hydroxyacyl-CoA dehydrogenase: X998_0207.
* 3-Oxohexanoyl-CoA <=> Butanoyl-CoA + Acetyl-CoA. Acetyl-CoA + Butanoyl-CoA <=> CoA + 3-Oxohexanoyl-CoA (R01177, EC 2.3.1.16, 2.3.1.9). Catalysed by acetyl-CoA C-acetyltransferase: X998_0411, X998_0617; acetyl-CoA acyltransferase: X998_0206.
* (S)-3-Hydroxybutanoyl-CoA <=> Acetoacetyl-CoA. (S)-3-Hydroxybutanoyl-CoA + NAD+ <=> Acetoacetyl-CoA + NADH + H+ (R01975, EC 1.1.1.35). Catalysed by 3-hydroxyacyl-CoA dehydrogenase: X998_0207.
* Acetoacetyl-CoA <=> Acetyl-CoA. 2 Acetyl-CoA <=> CoA + Acetoacetyl-CoA (R00238, EC 2.3.1.16, 2.3.1.9). Catalysed by acetyl-CoA C-acetyltransferase: X998_0411, X998_0617; acetyl-CoA acyltransferase: X998_0206.
* Hexadecanoic acid => Palmitoyl-CoA. ATP + Hexadecanoic acid + CoA <=> AMP + Palmitoyl-CoA + Diphosphate (R01280, EC 6.2.1.3). Catalysed by long-chain-fatty-acid---CoA ligase: X998_0209.
* Hexadecanoyl-[acp] => 3-Oxostearoyl-[acp]. Hexadecanoyl-[acp] + Malonyl-[acyl-carrier protein] <=> 3-Oxostearoyl-[acp] + Acyl-carrier protein + CO2 (R07762, EC 2.3.1.179). Catalysed by 3-oxoacyl-[acyl-carrier-protein] synthase II: fabF.
* 3-Oxostearoyl-[acp] => (3R)-3-Hydroxyoctadecanoyl-[acyl-carrier protein]. 3-Oxostearoyl-[acp] + NADPH + H+ <=> (3R)-3-Hydroxyoctadecanoyl-[acyl-carrier protein] + NADP+ (R07763, EC 1.1.1.100). Catalysed by 3-oxoacyl-[acyl-carrier protein] reductase: X998_1232, X998_1283.
* (3R)-3-Hydroxyoctadecanoyl-[acyl-carrier protein] => (2E)-Octadecenoyl-[acp]. (3R)-3-Hydroxyoctadecanoyl-[acyl-carrier protein] <=> (2E)-Octadecenoyl-[acp] + H2O (R07764, EC 2.3.1.-, 4.2.1.-). Catalysed by 3-hydroxyacyl-[acyl-carrier-protein] dehydratase: fabZ.
* (2E)-Octadecenoyl-[acp] => Octadecanoyl-[acyl-carrier protein]. (2E)-Octadecenoyl-[acp] + NADH + H+ <=> Octadecanoyl-[acyl-carrier protein] + NAD+ (R07765, EC 1.3.1.9). Catalysed by enoyl-[acyl-carrier protein] reductase I: fabI.

Modules complete in this genome:
* beta-Oxidation, acyl-CoA synthesis (M00086)
* Fatty acid biosynthesis, initiation (M00082)
* Fatty acid biosynthesis, elongation (M00083)
